Bacteroides_ovatus_MODEL (pavan-kumar-s/community_modelling): Lipopolysaccharide biosynthesis
Organism: Bacteroides ovatus
19 reactions and 16 genes.
The model file names no subsystems; reactions are grouped by the subsystem or pathway that their identifiers have in BiGG, VMH, KEGG or MetaCyc, so a group may be only a fragment of its pathway.

- H2O + Phosphoenolpyruvate + D-Arabinose5-phosphate -> Phosphate + 3-Deoxy-D-manno-octulosonate8-phosphate in the cytosol. phosphoenolpyruvate:D-arabinose-5-phosphate C-(1-carboxyvinyl)transferase (phosphate-hydrolysing, 2-carboxy-2-oxoethyl-forming) (EC 2.5.1.55, 4.1.2.16), encoded by Bacteroides_ovatus.CDS.2178. Rhea 14054, 14056; KEGG R03254; MetaNetX MNXR100934.
- H2O + 3-Deoxy-D-manno-octulosonate8-phosphate -> Phosphate + KDO in the cytosol. 3-Deoxy-D-manno-octulosonate-8-phosphate 8-phosphohydrolase (EC 3.1.3.45), encoded by Bacteroides_ovatus.CDS.3635. Rhea 11503, 11501; KEGG R03350; MetaNetX MNXR108110, MNXR100933.
- CTP + KDO -> PPi + H+ + CMP-KDO in the cytosol. CTP:3-deoxy-D-manno-octulosonate cytidylyltransferase (EC 2.7.7.38), encoded by Bacteroides_ovatus.CDS.2535. Rhea 23449, 23451; KEGG R03351; MetaNetX MNXR108111.
- CMP-KDO + KDO-lipid IV(A) <-> CMP + H+ + kdo2-lipid iva in the cytosol. CMP-3-deoxy-D-manno-oct-2-ulosonate:(KDO)-lipid IVA 3-deoxy-D-manno-oct-2-ulosonate transferase (EC 2.4.99.13), encoded by Bacteroides_ovatus.CDS.4775. Rhea 28063, 28065; KEGG R06285, R05074; MetaNetX MNXR101684.
- kdo2-lipid iva + Dodecanoyl-ACP -> Lauroyl-KDO2-lipid IV(A) + ACP in the cytosol. Endotoxin Synthesis (lauroyl transferase) (EC 2.3.1.241, 2.3.1.-), encoded by Bacteroides_ovatus.CDS.1298. Rhea 28445, 28443; KEGG R05146; MetaNetX MNXR109353, MNXR116017.
- Lauroyl-KDO2-lipid IV(A) + Myristoyl-ACP -> ACP + kdo2-lipid a in the cytosol. Endotoxin Synthesis (myristoyl transferase) (EC 2.3.1.-), no gene assigned. Rhea 28441; KEGG R05075; MetaNetX MNXR109301.
- CMP-KDO + Lipid IV(A) <-> CMP + H+ + KDO-lipid IV(A) in the cytosol. CMP-3-deoxy-D-manno-oct-2-ulosonate:lipid IVA 3-deoxy-D-manno-oct-2-ulosonate transferase (EC 2.4.99.12), encoded by Bacteroides_ovatus.CDS.4775. Rhea 28069, 28067; KEGG R04658; MetaNetX MNXR101683.
- Sedoheptulose7-phosphate <-> D-Glycero-D-manno-heptose7-phosphate in the cytosol. D-glycero-beta-D-manno-heptose-7-phosphate aldose-ketose-isomerase (EC 5.3.1.28), encoded by Bacteroides_ovatus.CDS.562. Rhea 27492; KEGG R09768, R05645; MetaNetX MNXR104235, MNXR139387.
- ATP + D-Glycero-D-manno-heptose7-phosphate -> H+ + ADP + D-Glycero-D-manno-heptose1-7-bisphosphate in the cytosol. ATP:D-glycero-beta-D-manno-heptose 7-phosphate 1-phosphotransferase (EC 2.7.1.167), no gene assigned. Rhea 27476; KEGG R05646; MetaNetX MNXR109732, MNXR139388.
- D-Glycero-D-manno-heptose1-7-bisphosphate + H2O -> Phosphate + D-Glycero-D-manno-heptose1-phosphate in the cytosol. D-glycero-beta-D-manno-heptose 1,7-bisphosphate 7-phosphohydrolase (EC 3.1.3.82), no gene assigned. Rhea 28521, 28519; KEGG R05647; MetaNetX MNXR109733, MNXR142081.
- D-Glycero-D-manno-heptose1-phosphate + ATP -> ADP-D-glycero-D-manno-heptose + PPi in the cytosol. ATP:D-glycero-beta-D-manno-heptose 1-phosphate adenylyltransferase (EC 2.7.7.70), no gene assigned. Rhea 27468, 27466; KEGG R05644; MetaNetX MNXR100378, MNXR138483.
- ADP-D-glycero-D-manno-heptose -> ADP-L-glycero-D-manno-heptose in the cytosol. ADP-D-glycero-D-manno-heptose 6-epimerase (EC 5.1.3.20), no gene assigned. Rhea 17580, 17578; KEGG R05176; MetaNetX MNXR95551.
- UDP-N-acetylglucosamine + H+ + HMA -> UDP-3-O-(beta-hydroxymyristoyl)-N-acetylglucosamine + ACP in the cytosol. (R)-3-Hydroxytetradecanoly-[acyl-carrier-protein]:UDP-N-acetyl-glucosamine 3-O-(3-hydroxytetradecanoyl)transferase (EC 2.3.1.129), encoded by (Bacteroides_ovatus.CDS.569 and Bacteroides_ovatus.CDS.2240) or (Bacteroides_ovatus.CDS.606 and Bacteroides_ovatus.CDS.5134 and Bacteroides_ovatus.CDS.5140). Rhea 13926, 13928; KEGG R04567; MetaNetX MNXR105028.
- H2O + UDP-3-O-(beta-hydroxymyristoyl)-N-acetylglucosamine <-> Acetate + UDP-3-O-(beta-hydroxymyristoyl)-D-glucosamine in the cytosol. UDP-3-O-[(3R)-3-hydroxymyristoyl]-N-acetylglucosamine amidohydrolase (EC 3.5.1.108), encoded by Bacteroides_ovatus.CDS.2239. Rhea 25212, 25210; KEGG R04587; MetaNetX MNXR105110, MNXR138918.
- UDP-3-O-(beta-hydroxymyristoyl)-D-glucosamine + HMA -> UDP-2,3-bis(3-hydroxytetradecanoyl)glucosamine + ACP in the cytosol. (3R)-3-hydroxymyristoyl-[acyl-carrier protein]:UDP-3-O-[(3R)-3-hydroxymyristoyl]-alpha-D-glucosamine N-acetyltransferase (EC 2.3.1.191), encoded by Bacteroides_ovatus.CDS.2238. Rhea 17820, 17818; KEGG R04550; MetaNetX MNXR105007, MNXR138889.
- UDP-2,3-bis(3-hydroxytetradecanoyl)glucosamine + Lipid X <-> UDP + Lipid A disaccharide in the cytosol. UDP-2,3-bis(3-hydroxytetradecanoyl)glucosamine:2,3-bis-(3-hydroxytetradecanoyl)-alpha-D-glucosaminyl-1-phosphate 2,3-bis(3-hydroxytetradecanoyl)-glucosaminyltransferase (EC 2.4.1.182), encoded by Bacteroides_ovatus.CDS.4422. Rhea 22671, 22669; KEGG R04606; MetaNetX MNXR101119.
- ATP + Lipid A disaccharide -> ADP + H+ + Lipid IV(A) in the cytosol. ATP:2,3,2',3'-tetrakis(3-hydroxytetradecanoyl)-D-glucosaminyl-beta-D-1,6-glucosaminyl-alpha-phosphate 4-O'-phosphotransferase (EC 2.7.1.130), encoded by Bacteroides_ovatus.CDS.5015. Rhea 20703, 20701; KEGG R04657; MetaNetX MNXR104762.
- H2O + UDP-2,3-bis(3-hydroxytetradecanoyl)glucosamine -> 2 H+ + UMP + Lipid X in the cytosol. UDP-2,3-bis[(3R)-3-hydroxymyristoyl]-alpha-D-glucosamine 2,3-bis[(3R)-3-hydroxymyristoyl]-beta-D-glucosaminyl 1-phosphate phosphohydrolase (EC 3.6.1.54), encoded by Bacteroides_ovatus.CDS.924. Rhea 25216, 25214; KEGG R04549; MetaNetX MNXR105170.
- Sedoheptulose7-phosphate <-> (5R)-5-[(1R)-1-hydroxy-2-(phosphonatooxy)ethyl]-alpha-D-lyxopyranose in the cytosol. D-glycero-alpha-D-manno-heptose 7-phosphate aldose-ketose-isomerase (EC 5.3.1.28), encoded by Bacteroides_ovatus.CDS.562. KEGG R09769; MetaNetX MNXR113173.